Organism: Picea sitchensis
Category: Metabolic

## Summary
Pinene is a bicyclic monoterpene chemical compound. There are two structural isomers of pinene found in nature: alpha-pinene and beta-pinene. As the name suggests, both forms are important constituents of pine resin; they are also found in the resins of many other conifers, as well as in non-coniferous plants such as camphorweed (Heterotheca) and big sagebrush (Artemisia tridentata). Both isomers are used by many insects in their chemical communication system. The two isomers of pinene constitute the major component of turpentine (Wikipedia). Both pinene isomers are produced from geranyl pyrophosphate, via cyclisation of linaloyl pyrophosphate followed by loss of a proton from the carbocation equivalent, and is catalyzed by pinene synthase. This enzyme is found in the chloroplast and synthesizes a mixture of the two structural isomers of pinene at a 35:10 ratio (alpha:beta). It has several cofactor binding sites for the metal ions manganese and potassium.

## References
PMID 12970502

Pathway: Pinene Biosynthesis (PW015066)